ecModel (SysBioChalmers/EnzymeConstrained_humanModels): Beta oxidation of poly-unsaturated fatty acids (mitochondrial)
Organism: Homo sapiens
27 reactions and 10 genes.
The model file names no subsystems; reactions are grouped by the subsystem or pathway that their identifiers have in BiGG, VMH, KEGG or MetaCyc, so a group may be only a fragment of its pathway.

1. (arm)
   3-oxo-10(R)-hydroxy-octadeca-(6E,8E,12Z)-trienoate + CoA → pmet_HMR_1174  (mitochondria)
   Genes: HADHA or HADHB or ACAA2

2. (arm)
   8(R)-hydroxy-hexadeca-(4E,6E,10Z)-trienoate + O2 → pmet_HMR_1175  (mitochondria)
   Genes: ACOX3 or ACOX1

3. (arm)
   8(R)-hydroxy-hexadeca-(2E,4E,6E,10Z)-tetraenoate + H+ + NADPH → pmet_HMR_1176  (mitochondria)
   Genes: DECR1 or DECR2

4. (arm)
   8(R)-hydroxy-hexadeca-(2E,6E,10Z)-trienoate + H2O → pmet_HMR_1177  (mitochondria)
   Genes: HADHA or ECHS1

5. (arm)
   3(S),8(R)-dihydroxy-(6E,10Z)-hexadecadienoate + NAD+ → pmet_HMR_1178  (mitochondria)
   Genes: HSD17B10 or HADHA or HADH

6. (arm)
   3-oxo-8(R)-hydroxy-hexadeca-(6E,10Z)-dienoate + CoA → pmet_HMR_1179  (mitochondria)
   Genes: HADHA or HADHB or ACAA2

7. (arm)
   6(R)-hydroxy-tetradeca-(4E,8Z)-dienoate + O2 → pmet_HMR_1180  (mitochondria)
   Genes: ACOX3 or ACOX1

8. (arm)
   6(R)-hydroxy-tetradeca-(2E,4E,8Z)-trienoate + H+ + NADPH → pmet_HMR_1181  (mitochondria)
   Genes: DECR1 or DECR2

9. (arm)
   6(R)-hydroxy-tetradeca-(2E,8Z)-dienoate + H2O → pmet_HMR_1182  (mitochondria)
   Genes: HADHA or ECHS1

10. (arm)
   3(S),6(R)-dihydroxy-tetradec-(8Z)-enoate + NAD+ → pmet_HMR_1183  (mitochondria)
   Genes: HSD17B10 or HADHA or HADH

11. (arm)
   3-oxo-6(R)-hydroxy-tetradec-8-cis-enoate + CoA → pmet_HMR_1184  (mitochondria)
   Genes: HADHA or HADHB or ACAA2

12. (arm)
   3-oxo-10(S)-hydroxy-octadeca-(6E,8E,12Z)-trienoate + CoA → pmet_HMR_1216  (mitochondria)
   Genes: HADHA or HADHB or ACAA2

13. (arm)
   8(S)-hydroxy-hexadeca-(4E,6E,10Z)-trienoate + O2 → pmet_HMR_1217  (mitochondria)
   Genes: ACOX3 or ACOX1

14. (arm)
   8(S)-hydroxy-hexadeca-(2E,4E,6E,10Z)-tetraenoate + H+ + NADPH → pmet_HMR_1218  (mitochondria)
   Genes: DECR1 or DECR2

15. (arm)
   3(S),8(S)-dihydroxy-(6E,10Z)-hexadecadienoate → pmet_HMR_1219  (mitochondria)
   Genes: HADHA or ECHS1

16. (arm)
   3(S),8(S)-dihydroxy-(6E,10Z)-hexadecadienoate + NAD+ → pmet_HMR_1220  (mitochondria)
   Genes: HSD17B10 or HADHA or HADH

17. (arm)
   3-oxo-8(S)-hydroxy-hexadeca-(6E,10Z)-dienoate + CoA → pmet_HMR_1221  (mitochondria)
   Genes: HADHA or HADHB or ACAA2

18. (arm)
   6(S)-hydroxy-tetradeca-(2E,4E,8Z)-trienoate + H+ + NADPH → pmet_HMR_1222  (mitochondria)
   Genes: DECR1 or DECR2

19. (arm)
   6(S)-hydroxy-tetradeca-(4E,8Z)-dienoate + O2 → pmet_HMR_1223  (mitochondria)
   Genes: ACOX3 or ACOX1

20. (arm)
   6(S)-hydroxy-tetradeca-(2E,8Z)-dienoate + H2O → pmet_HMR_1224  (mitochondria)
   Genes: HADHA or ECHS1

21. (arm)
   3(S),6(S)-dihydroxy-tetradec-(8Z)-enoate + NAD+ → pmet_HMR_1225  (mitochondria)
   Genes: HSD17B10 or HADHA or HADH

22. (arm)
   3-oxo-6(S)-hydroxy-tetradec-(8Z)-enoate + CoA → pmet_HMR_1226  (mitochondria)
   Genes: HADHA or HADHB or ACAA2

23. (reversible) (arm)
   6(R)-hydroxy-tetradeca-(2E,8Z)-dienoate + NADP+ → pmet_HMR_1181_REV  (mitochondria)
   Genes: DECR1 or DECR2

24. (reversible) (arm)
   8(S)-hydroxy-hexadeca-(2E,6E,10Z)-trienoate + H2O → pmet_HMR_1219_REV  (mitochondria)
   Genes: HADHA or ECHS1

25. (reversible) (arm)
   3-oxo-8(S)-hydroxy-hexadeca-(6E,10Z)-dienoate + H+ + NADH → pmet_HMR_1220_REV  (mitochondria)
   Genes: HSD17B10 or HADHA or HADH

26. (reversible) (arm)
   6(S)-hydroxy-tetradeca-(4E,8Z)-dienoate + acetyl-CoA → pmet_HMR_1221_REV  (mitochondria)
   Genes: HADHA or HADHB or ACAA2

27. (reversible) (arm)
   6(S)-hydroxy-tetradeca-(2E,8Z)-dienoate + NADP+ → pmet_HMR_1222_REV  (mitochondria)
   Genes: DECR1 or DECR2